Phenylalanine, tyrosine and tryptophan biosynthesis in Rickettsia rickettsii str. Arizona
Subsystem of Path2Models BMID000000140376, a genome-scale metabolic model of Rickettsia rickettsii str. Arizona. It holds 7 reactions and 1 gene.
The model assigns no subsystems; reactions are grouped by the KEGG pathway of their KEGG reaction, so a group may be only a fragment of its pathway. Arrows are two-way because the pipeline did not curate directions.

- 2-oxoglutarate + L-tyrosine zwitterion <=> 3-(4-hydroxyphenyl)pyruvate + L-glutamate in the intracellular. L-tyrosine:2-oxoglutarate aminotransferase (EC 2.6.1.1, 2.6.1.5, 2.6.1.57, 2.6.1.9), encoded by RPO_00695.
- H(+) + H2O + dioxygen + L-tyrosine zwitterion <=> H(+) + NH4(+) + 3-(4-hydroxyphenyl)pyruvate + hydrogen peroxide in the intracellular. L-Tyrosine:oxygen oxidoreductase (deaminating) (EC 1.4.3.2), encoded by RPO_00695.
- pyruvate + L-tyrosine zwitterion <=> 3-(4-hydroxyphenyl)pyruvate + L-alanine zwitterion in the intracellular. L-tyrosine:pyruvate aminotransferase (EC 2.6.1.58), encoded by RPO_00695.
- pyruvate + L-phenylalanine <=> keto-phenylpyruvate + L-alanine zwitterion in the intracellular. L-phenylalanine:pyruvate aminotransferase (EC 2.6.1.58), encoded by RPO_00695.
- 2-oxoglutarate + L-phenylalanine <=> keto-phenylpyruvate + L-glutamate in the intracellular. L-Phenylalanine:2-oxoglutarate aminotransferase (EC 2.6.1.1, 2.6.1.24, 2.6.1.42, 2.6.1.5, 2.6.1.57, 2.6.1.58, 2.6.1.60, 2.6.1.7, 2.6.1.9), encoded by RPO_00695.
- H2O + NAD(+) + L-phenylalanine <=> H(+) + NADH(2-) + NH4(+) + keto-phenylpyruvate in the intracellular. L-phenylalanine:NAD+ oxidoreductase (deaminating) (EC 1.4.1.20, 1.4.1.9), encoded by RPO_00695.
- H2O + dioxygen + L-phenylalanine <=> NH4(+) + keto-phenylpyruvate + hydrogen peroxide in the intracellular. L-Phenylalanine:oxygen oxidoreductase (deaminating) (EC 1.4.3.2), encoded by RPO_00695.